One subsystem of CHCC5614 (Chrats-Melkonian/mi_cheese), a genome-scale metabolic model of an organism or community that the file does not name: 24 reactions and 13 genes.
The model file names no subsystems; reactions are grouped by the subsystem or pathway that their identifiers have in BiGG, VMH, KEGG or MetaCyc, so a group may be only a fragment of its pathway.

reaction | equation | compartment | EC | gene rule | PMID
Homoserine O trans acetylase | Acetyl-CoA + L-Homoserine <-> Coenzyme A + O Acetyl L homoserine | cytosol | 2.3.1.31 | CHCC5614_ID_29_6 or CHCC5614_ID_55_31 | -
O acetylhomoserine  thiol  lyase | Hydrogen sulfide + O Acetyl L homoserine -> Acetate + H+ + L-Homocysteine | cytosol | 2.5.1.49 | CHCC5614_ID_27_62 or CHCC5614_ID_55_31 | -
Adenosylhomocysteinase | S-Adenosyl-L-homocysteine + H2O <-> Adenosine + L-Homocysteine | cytosol | 3.3.1.1 | - | -
Methionine synthase | 5-Methyltetrahydrofolate + L-Homocysteine -> H+ + L-Methionine + 5,6,7,8-Tetrahydrofolate | cytosol | 2.1.1.13 | CHCC5614_ID_18_5 | -
Methionine adenosyltransferase | ATP + H2O + L-Methionine -> S-Adenosyl-L-methionine + Phosphate + Diphosphate | cytosol | 2.5.1.6 | CHCC5614_ID_19_6 or CHCC5614_ID_22_28 | -
Cytosine 5 methyltransferase | S-Adenosyl-L-methionine + Cytosine <-> S-Adenosyl-L-homocysteine + H+ + 5-Methylcytosine | cytosol | 2.1.1.37 | CHCC5614_ID_22_30 | -
S-adenosylhomocysteine nucleosidase | S-Adenosyl-L-homocysteine + H2O -> Adenine + S-Ribosyl-L-homocysteine | cytosol | 3.2.2.9 | CHCC5614_ID_19_30 | -
S-ribosylhomocysteine cleavage enzyme | S-Ribosyl-L-homocysteine -> 4,5-dihydroxy-2,3-pentanedione + L-Homocysteine | cytosol | 4.4.1.21 | CHCC5614_ID_8_11 | -
4,5-dihydroxy-2,3-pentanedione cyclization (spontaneous) | 4,5-dihydroxy-2,3-pentanedione -> (2R,4S)-2-methyl-2,4-dihydroxydihydrofuran-3-one | cytosol | - | none (spontaneous) | -
(2R,4S)-2-methyl-2,3,3,4-tetrahydroxytetrahydrofuran synthesis (spontaneous) | H2O + (2R,4S)-2-methyl-2,4-dihydroxydihydrofuran-3-one -> (2R,4S)-2-methyl-2,3,3,4-tetrahydroxytetrahydrofuran | cytosol | - | none (spontaneous) | -
METS | 5-Methyltetrahydrofolate + L-Homocysteine -> L-Methionine + 5,6,7,8-Tetrahydrofolate | cytosol | 2.1.1.13 | CHCC5614_ID_18_5 | -
Methionine g lyase | H2O + L-Methionine -> 2-Oxobutanoate + Ammonium + Methanethiol | cytosol | 4.4.1.11 | - | -
Methionine oxidation (spontaneous) | Hydrogen peroxide + L-Methionine -> H2O + L-Methionine Sulfoxide | cytosol | - | none (spontaneous) | -
L-methionine-S-oxide reductase | L-Methionine Sulfoxide + Reduced thioredoxin -> H2O + L-Methionine + Oxidized thioredoxin | cytosol | 1.8.4.14 | CHCC5614_ID_28_26 or CHCC5614_ID_8_84 | -
Methionine oxidation 2 (spontaneous) | Hydrogen peroxide + L-Methionine -> H2O + L-methionine-R-sulfoxide | cytosol | - | none (spontaneous) | -
L-methionine-R-sulfoxide reductase | L-methionine-R-sulfoxide + Reduced thioredoxin -> H2O + L-Methionine + Oxidized thioredoxin | cytosol | 1.8.4.14 | CHCC5614_ID_28_26 or CHCC5614_ID_8_84 | -
Metb1 | L-Cysteine + O Acetyl L homoserine -> Acetate + L-Cystathionine + H+ | cytosol | 2.5.1.48 | CHCC5614_ID_27_62 | -
Cystathionine g lyase | L-Cystathionine + H2O -> 2-Oxobutanoate + L-Cysteine + Ammonium | cytosol | 4.4.1.1 | CHCC5614_ID_27_62 | -
O-succinylhomoserine lyase (L-cysteine) | L-Cysteine + O-Succinyl-L-homoserine -> L-Cystathionine + H+ + Succinate | cytosol | 2.5.1.48 | CHCC5614_ID_27_62 or CHCC5614_ID_55_31 | -
Cystathionine b-lyase | L-Cystathionine + H2O -> L-Homocysteine + Ammonium + Pyruvate | cytosol | 4.4.1.8 | CHCC5614_ID_29_3 | -
Homoserine O-succinyltransferase | L-Homoserine + Succinyl-CoA -> Coenzyme A + O-Succinyl-L-homoserine | cytosol | 2.3.1.46 | CHCC5614_ID_29_6 | -
O succinylhomoserine lyase  H2S | Hydrogen sulfide + O-Succinyl-L-homoserine -> L-Homocysteine + Succinate | cytosol | 2.5.1.-, 2.5.1.48 | CHCC5614_ID_29_5 | -
O-succinylhomoserine lyase (H2S) | Hydrogen sulfide + O-Succinyl-L-homoserine -> H+ + L-Homocysteine + Succinate | cytosol | 2.5.1.48 | CHCC5614_ID_27_62 or CHCC5614_ID_55_31 | -
O succinylhomoserine lyase  elimination   reversible | H2O + O-Succinyl-L-homoserine -> 2-Oxobutanoate + H+ + Ammonium + Succinate | cytosol | 4.2.99.9 | CHCC5614_ID_27_62 or CHCC5614_ID_29_5 | -

Genes: CHCC5614_ID_19_30, CHCC5614_ID_27_62, CHCC5614_ID_55_31, CHCC5614_ID_29_3, CHCC5614_ID_22_30, CHCC5614_ID_29_6, CHCC5614_ID_19_6, CHCC5614_ID_22_28, CHCC5614_ID_18_5, CHCC5614_ID_28_26, CHCC5614_ID_8_84, CHCC5614_ID_8_11, CHCC5614_ID_29_5

Subsystem: Methionine Metabolism